One subsystem of GCA_013304445.1 (dienerlab/2026_strain_course), a genome-scale metabolic model of an organism or community that the file does not name: 3 reactions and 3 genes.

1. L-histidine ammonia-lyase (urocanate-forming), EC 4.3.1.3
   L-Histidine => NH3 + Urocanate  (cytosol)
   Genes: JAAITA010000003_1_211 or JAAITA010000029_1_24
   KEGG R01168; MetaNetX MNXR100639

2. 4,5-Dihydro-4-oxo-5-imidazolepropanoate hydro-lyase, EC 4.2.1.49
   H2O + Urocanate => H+ + 4-Imidazolone-5-propanoate  (cytosol)
   Genes: JAAITA010000029_1_25
   KEGG R02914; MetaNetX MNXR105150

3. 4-imidazolone-5-propanoate amidohydrolase, EC 3.5.2.7
   H2O + H+ + 4-Imidazolone-5-propanoate => N-Formimino-L-glutamate  (cytosol)
   Genes: JAAITA010000029_1_24
   KEGG R02288; MetaNetX MNXR100896

Subsystem: L-histidine degradation II